Folate Metabolism in an organism or community that the file does not name
Subsystem of SRR9220459.asm1 (Gibbons-Lab/2021_microbiome_course_data), a genome-scale metabolic model of an organism or community that the file does not name. It holds 15 reactions and 14 genes.
The model file names no subsystems; reactions are grouped by the subsystem or pathway that their identifiers have in BiGG, VMH, KEGG or MetaCyc, so a group may be only a fragment of its pathway.

1. Formimidoyltransferase cyclodeaminase reversible (FTCD), EC 4.3.1.4
   5-Formiminotetrahydrofolate + 2 H+ → 5,10-Methenyltetrahydrofolate + Ammonium  (cytosol)
   Genes: k141_422_53

2. Methenyltetrahydrofolate cyclohydrolase (MTHFC), EC 1.5.1.15, 3.5.4.9
   H2O + 5,10-Methenyltetrahydrofolate ⇌ 10-Formyltetrahydrofolate + H+  (cytosol)
   Genes: k141_113_13 or k141_422_52 or k141_422_53

3. Formyltetrahydrofolate deformylase (FTHFD), EC 3.5.1.10
   10-Formyltetrahydrofolate + H2O → Formate + H+ + 5,6,7,8-Tetrahydrofolate  (cytosol)
   Genes: k141_158_4

4. Formate-tetrahydrofolate ligase (FTHFLi), EC 6.3.4.3
   ATP + Formate + 5,6,7,8-Tetrahydrofolate → 10-Formyltetrahydrofolate + ADP + Phosphate  (cytosol)
   Genes: k141_113_13

5. Glycine Cleavage System (GLYCL), EC 1.4.4.2, 1.8.1.4, 2.1.2.10
   Glycine + NAD+ + 5,6,7,8-Tetrahydrofolate → CO2 + 5,10-Methylenetetrahydrofolate + NADH + Ammonium  (cytosol)
   Genes: k141_212_16 or k141_51_48

6. Methylenetetrahydrofolate dehydrogenase (NADP) (MTHFD), EC 1.5.1.5
   5,10-Methylenetetrahydrofolate + NADP+ ⇌ 5,10-Methenyltetrahydrofolate + NADPH  (cytosol)
   Genes: k141_113_13 or k141_422_52

7. Methenyltetrahydrofolate cyclohydrolase (MTHFC_1), EC 1.5.1.15, 3.5.4.9
   H2O + 5,10-Methenyltetrahydrofolate → 10-Formyltetrahydrofolate + H+  (cytosol)
   Genes: k141_422_52

8. Tetrahydrofolate aminomethyltransferase (THFAT), EC 2.1.2.10
   H2O + 5,10-Methenyltetrahydrofolate → 5-Formyltetrahydrofolate + H+  (cytosol)
   Genes: k141_241_27

9. 5 formethyltetrahydrofolate cyclo ligase (FTHFCL), EC 6.3.3.2
   5-Formyltetrahydrofolate + ATP → ADP + 5,10-Methenyltetrahydrofolate + Phosphate  (cytosol)
   Genes: k141_289_15

10. Methylenetetrahydrofolate dehydrogenase  NAD (MTHFD2i), EC 1.5.1.15
   5,10-Methylenetetrahydrofolate + NAD+ → 5,10-Methenyltetrahydrofolate + NADH  (cytosol)
   Genes: k141_422_52

11. 5,10-methylenetetrahydrofolate reductase (NADH) (MTHFR2), EC 1.5.1.20
   2 H+ + 5,10-Methylenetetrahydrofolate + NADH → 5-Methyltetrahydrofolate + NAD+  (cytosol)
   Genes: k141_397_45

12. 5 10 methylenetetrahydrofolatereductase  NADPH (MTHFR3), EC 1.5.1.20
   2 H+ + 5,10-Methylenetetrahydrofolate + NADPH → 5-Methyltetrahydrofolate + NADP+  (cytosol)
   Genes: k141_201_76 or k141_397_45

13. Glycolaldehyde dehydrogenase (GCALDD), EC 1.2.1.21
   Glycolaldehyde + H2O + NAD+ → Glycolate + 2 H+ + NADH  (cytosol)
   Genes: k141_201_49

14. 2-amino-4-hydroxy-6-hydroxymethyldihydropteridine diphosphokinase (HPPK)
   2 Amino 4 hydroxy 6 hydroxymethyl 7 8 dihydropteridine + ATP → 2 Amino 4 hydroxy 6 hydroxymethyl 7 8 dihydropteridine diphosphate + AMP + H+  (cytosol)
   Genes: k141_344_12 or k141_344_9

15. Dihydropteroate synthase (FOLD3), EC 2.5.1.15
   2 Amino 4 hydroxy 6 hydroxymethyl 7 8 dihydropteridine diphosphate + 4-Aminobenzoate → Dihydropteroate + Diphosphate  (cytosol)
   Genes: k141_344_11